Cardiolipin Biosynthesis CL(a-13:0/i-16:0/i-19:0/i-16:0)[rac] (PW540547)

Organism: Mus musculus
Category: Metabolic
Propagated by homology from PW456025

Description:
Cardiolipin (CL) is an important component of the inner mitochondrial membrane where it constitutes about 20% of the total lipid composition. It is essential for the optimal function of numerous enzymes that are involved in mitochondrial energy metabolism (Wikipedia). Cardiolipin biosynthesis occurs mainly in the mitochondria, but there also exists an alternative synthesis route for CDP-diacylglycerol that takes place in the endoplasmic reticulum. This second route may supplement this pathway. All membrane-localized enzymes are coloured dark green in the image. First, dihydroxyacetone phosphate (or glycerone phosphate) from glycolysis is used by the cytosolic enzyme glycerol-3-phosphate dehydrogenase [NAD(+)] to synthesize sn-glycerol 3-phosphate. Second, the mitochondrial outer membrane enzyme glycerol-3-phosphate acyltransferase esterifies an acyl-group to the sn-1 position of sn-glycerol 3-phosphate to form 1-acyl-sn-glycerol 3-phosphate (lysophosphatidic acid or LPA). Third, the enzyme 1-acyl-sn-glycerol-3-phosphate acyltransferase converts LPA into phosphatidic acid (PA or 1,2-diacyl-sn-glycerol 3-phosphate) by esterifying an acyl-group to the sn-2 position of the glycerol backbone. PA is then transferred to the inner mitochondrial membrane to continue cardiolipin synthesis. Fourth, magnesium-dependent phosphatidate cytidylyltransferase catalyzes the conversion of PA into CDP-diacylglycerol. Fifth, CDP-diacylglycerol--glycerol-3-phosphate 3-phosphatidyltransferase synthesizes phosphatidylglycerophosphate (PGP). Sixth, phosphatidylglycerophosphatase and protein-tyrosine phosphatase dephosphorylates PGP to form phosphatidylglycerol (PG). Last, cardiolipin synthase catalyzes the synthesis of cardiolipin by transferring a phosphatidyl group from a second CDP-diacylglycerol to PG. It requires a divalent metal cation cofactor.

Reactions among these elements:
1. Dihydroxyacetone phosphate + NADH => Glycerol 3-phosphate + NAD; enzyme: Glycerol-3-phosphate dehydrogenase [NAD(+)], cytoplasmic (Gpd1)
2. Anteisotridecanoyl-CoA + Glycerol 3-phosphate => Coenzyme A + LysoPA(a-13:0/0:0); enzyme: Glycerol-3-phosphate acyltransferase
3. LysoPA(a-13:0/0:0) + Isohexadecanoyl-CoA => PA(a-13:0/i-16:0) + Coenzyme A; enzyme: 1-Acyl-sn-glycerol-3-phosphate acyltransferase epsilon
4. Cytidine triphosphate + PA(a-13:0/i-16:0) => Pyrophosphate + CDP-DG(a-13:0/i-16:0); enzyme: Phosphatidate cytidylyltransferase 2
5. CDP-DG(a-13:0/i-16:0) + Glycerol 3-phosphate => PGP(a-13:0/i-16:0) + Cytidine monophosphate; enzyme: CDP-diacylglycerol--glycerol-3-phosphate 3-phosphatidyltransferase, mitochondrial

Proteins:
Glycerol-3-phosphate dehydrogenase [NAD(+)], cytoplasmic (Gpd1, P13707); Glycerol-3-phosphate dehydrogenase [NAD(+)], cytoplasmic (Gpd1, Q5DTS5); 1-Acyl-sn-glycerol-3-phosphate acyltransferase epsilon (Agpat5, Q9D1E8); 1-acyl-sn-glycerol-3-phosphate acyltransferase epsilon (Agpat5, Q8CGN6); Phosphatidate cytidylyltransferase 2 (Cds2, Q99L43); Phosphatidate cytidylyltransferase 2 (Cds2, Q6NSU1); CDP-diacylglycerol--glycerol-3-phosphate 3-phosphatidyltransferase, mitochondrial (Pgs1, Q8BHF7); CDP-diacylglycerol--glycerol-3-phosphate 3-phosphatidyltransferase, mitochondrial (Pgs1, Q8R4R7); Phosphatidylglycerophosphatase and protein-tyrosine phosphatase 1 (Ptpmt1, Q66GT5); Phosphatidylglycerophosphatase and protein-tyrosine phosphatase 1 (Ptpmt1, Q9D622); Glycerol-3-phosphate acyltransferase; Cardiolipin synthase

Genes in the diagram:
Gpam, Crls1

Metabolites:
Anteisotridecanoyl-CoA; CDP-DG(a-13:0/i-16:0); CDP-DG(i-19:0/i-16:0); Coenzyme A; Cytidine monophosphate; Cytidine triphosphate; Dihydroxyacetone phosphate; Glycerol 3-phosphate; Hydrogen Ion; Isohexadecanoyl-CoA; LysoPA(a-13:0/0:0); NAD; NADH; PA(a-13:0/i-16:0); PG(16:0/16:0); PGP(a-13:0/i-16:0); Phosphate; Pyrophosphate; Water